One subsystem of Escherichia coli str. K-12 substr. MG1655 (brsynth/rpExtractSink), a genome-scale metabolic model of Escherichia coli K-12: 5 reactions and 6 genes.
The model file names no subsystems; reactions are grouped by the subsystem or pathway that their identifiers have in BiGG, VMH, KEGG or MetaCyc, so a group may be only a fragment of its pathway.

1. R20F27F8B, EC 5.1.1.1
   D-alanine <-> L-alanine  (cytoplasm)
   Genes: ALR1_ECOLI or ALR2_ECOLI
   Rhea 20249, 20250; KEGG R00401; MetaNetX MNXR95693

2. R98D4EF19, EC 2.6.1.2
   2-oxoglutarate + L-alanine <-> pyruvate + L-glutamate  (cytoplasm)
   Rhea 19453, 19454; KEGG R00258; MetaNetX MNXR95698

3. R57BBA729, EC 2.6.1.1
   2-oxoglutarate + L-aspartate <-> oxaloacetate + L-glutamate  (cytoplasm)
   Genes: AAT_ECOLI
   Rhea 21824, 21825; KEGG R00355; MetaNetX MNXR96079

4. R29CE564, EC 1.1.1.299, 1.1.1.37
   H(+) + NADH + oxaloacetate <-> NAD(+) + (S)-malate  (cytoplasm)
   Genes: MDH_ECOLI
   Rhea 21432, 21433; KEGG R00342; MetaNetX MNXR101439

5. RC978DBA, EC 2.7.1.40
   H(+) + ADP + phosphoenolpyruvate -> pyruvate + ATP  (cytoplasm)
   Genes: KPYK1_ECOLI or KPYK2_ECOLI
   Rhea 18157, 18158; KEGG R00200; MetaNetX MNXR103371

Genes: ALR1_ECOLI, ALR2_ECOLI, MDH_ECOLI, AAT_ECOLI, KPYK1_ECOLI, KPYK2_ECOLI

Subsystem: metacyc:anaerobic energy metabolism (invertebrates, cytosol)